One subsystem of The Consensus Genome-Scale Metabolic Model of Yeast (hongzhonglu/digital_cell_course), a genome-scale metabolic model of Saccharomyces cerevisiae S288C: 10 reactions and 7 genes.

- H+ + indol-3-ylacetaldehyde + NADH => NAD + tryptophol in the cytoplasm. aldehyde dehydrogenase (tryptophol, NAD) (EC 1.1.1.-, 1.1.1.1, 1.1.1.284), encoded by ADH5 or SFA1 or ADH1. PMID 12702265. KEGG R02679; MetaNetX MNXR95724.
- H+ + indol-3-ylacetaldehyde + NADH => NAD + tryptophol in the mitochondrion. aldehyde dehydrogenase (tryptophol, NAD) (EC 1.1.1.1), encoded by ADH4 or ADH3. PMID 12499363. KEGG R02679; MetaNetX MNXR95724.
- formaldehyde + glutathione + NAD => H+ + NADH + S-formylglutathione in the cytoplasm. formaldehyde dehydrogenase (EC 1.1.1.-, 1.1.1.1, 1.1.1.284), encoded by SFA1. MetaNetX MNXR99236.
- 3-(4-hydroxyphenyl)pyruvate + L-glutamate <=> 2-oxoglutarate + L-tyrosine in the cytoplasm. tyrosine transaminase (EC 2.6.1.39, 2.6.1.57), encoded by ARO8. PMID 9491082, 9491083. KEGG R00734; MetaNetX MNXR105000.
- 3-(4-hydroxyphenyl)pyruvate + L-glutamate => 2-oxoglutarate + L-tyrosine in the peroxisome. tyrosine transaminase (EC 2.6.1.1), encoded by AAT2. KEGG R00734; MetaNetX MNXR105000.
- H2O + O(4)-phospho-L-tyrosine => L-tyrosine + phosphate in the cytoplasm. acid phosphatase / phosphotransferase, no gene assigned. MetaNetX MNXR104998. added after the Biolog update (PR #149); rhea:30863;O(4)-phospho-L-tyrosine_P Source
- 3-(4-hydroxyphenyl)pyruvate + oxygen => CO2 + homogentisate in the cytoplasm. 4-Hydroxyphenylpyruvate:oxygen oxidoreductase (hydroxylating,decarboxylating) (EC 1.13.11.27), no gene assigned. KEGG R02521; MetaNetX MNXR94843. added after the Biolog update (PR #149); rhea:16189;L-tyrosine_N Source
- oxygen + homogentisate => H+ + 4-maleylacetoacetate in the cytoplasm. Homogentisate:oxygen 1,2-oxidoreductase (decyclizing) (EC 1.13.11.5), no gene assigned. KEGG R02519; MetaNetX MNXR100628. added after the Biolog update (PR #149); rhea:15449;L-tyrosine_N Source
- 4-maleylacetoacetate => 4-fumarylacetoacetate in the cytoplasm. 4-Maleylacetoacetate cis-trans-isomerase (EC 5.2.1.2), no gene assigned. KEGG R03181; MetaNetX MNXR101325. added after the Biolog update (PR #149); rhea:14817;L-tyrosine_N Source
- H2O + 4-fumarylacetoacetate => fumarate + H+ + acetoacetate in the cytoplasm. 4-fumarylacetoacetate fumarylhydrolase (EC 3.7.1.2), no gene assigned. KEGG R01364; MetaNetX MNXR99706. added after the Biolog update (PR #149); rhea:10244;L-tyrosine_N Source

Subsystem: Tyrosine metabolism